# Biosynthesis of amino acids - Janibacter zhangyanbonis G349
KEGG pathway jzh01230
Organism: Janibacter zhangyanbonis G349
The steps and any description are KEGG's general ones. This genome's genes are matched to them by orthology.
Only part of this genome's gene assignments is listed here.
Class: Pathway map

[Reactions]
- (2S,4S)-4-Hydroxy-2,3,4,5-tetrahydrodipicolinate => 2,3,4,5-Tetrahydrodipicolinate. 2,3,4,5-Tetrahydrodipicolinate + NAD+ + H2O <=> (2S,4S)-4-Hydroxy-2,3,4,5-tetrahydrodipicolinate + NADH + H+ (R04198, EC 1.17.1.8). Catalysed by 4-hydroxy-tetrahydrodipicolinate reductase: dapB (ACQBJO_10885).
- (2S,4S)-4-Hydroxy-2,3,4,5-tetrahydrodipicolinate => 2,3,4,5-Tetrahydrodipicolinate. 2,3,4,5-Tetrahydrodipicolinate + NADP+ + H2O <=> (2S,4S)-4-Hydroxy-2,3,4,5-tetrahydrodipicolinate + NADPH + H+ (R04199, EC 1.17.1.8). Catalysed by 4-hydroxy-tetrahydrodipicolinate reductase: dapB.
- 2,3,4,5-Tetrahydrodipicolinate => N-Succinyl-2-L-amino-6-oxoheptanedioate. Succinyl-CoA + 2,3,4,5-Tetrahydrodipicolinate + H2O <=> CoA + N-Succinyl-2-L-amino-6-oxoheptanedioate (R04365, EC 2.3.1.117). Catalysed by 2,3,4,5-tetrahydropyridine-2,6-dicarboxylate N-succinyltransferase: dapD (ACQBJO_03855).
- L-Citrulline + L-Aspartate => N-(L-Arginino)succinate. ATP + L-Citrulline + L-Aspartate <=> AMP + Diphosphate + N-(L-Arginino)succinate (R01954, EC 6.3.4.5). Catalysed by argininosuccinate synthase: argG (ACQBJO_10130).
- Phosphoenolpyruvate => Pyruvate. ATP + Pyruvate <=> ADP + Phosphoenolpyruvate (R00200, EC 2.7.1.40). Catalysed by pyruvate kinase: pyk (ACQBJO_09375).
- L-Methionine => S-Adenosyl-L-methionine. Orthophosphate + Diphosphate + S-Adenosyl-L-methionine <=> ATP + L-Methionine + H2O (R00177, EC 2.5.1.6). Catalysed by S-adenosylmethionine synthetase: metK (ACQBJO_09510).
